Transport, extracellular in Streptococcus agalactiae BSU96 (part 2 of 3)
Subsystem of AGORA2 Streptococcus agalactiae BSU96, a genome-scale metabolic model of Streptococcus agalactiae BSU96, version 2.01. It holds 464 reactions and 134 genes.

159. transport of D-Glucuronate Diclofenac Acyl Glucuronide
   Diclofenac Acyl Glucuronide [extracellular space] => Diclofenac Acyl Glucuronide [cytosol]
   Genes: 1154830.3.1243_58.peg or 1154830.3.1244_58.peg

160. beta-glucuronidase reaction product export Diclofenac
   Diclofenac [cytosol] => Diclofenac [extracellular space]

161. transport of D-Glucuronate Di-N-Desethylamiodarone Glucuronide Conjugate (DDEA_Glc)
   Di-N-Desethylamiodarone Glucuronide Conjugate (DDEA_Glc) [extracellular space] => Di-N-Desethylamiodarone Glucuronide Conjugate (DDEA_Glc) [cytosol]
   Genes: 1154830.3.1243_58.peg or 1154830.3.1244_58.peg

162. beta-glucuronidase reaction product export Di-N-Desethylamiodarone (DDEA)
   Di-N-Desethylamiodarone (DDEA) [cytosol] => Di-N-Desethylamiodarone (DDEA) [extracellular space]

163. transport of D-Glucuronate Desmethylastemozole Glucuronide
   Desmethylastemozole Glucuronide [extracellular space] => Desmethylastemozole Glucuronide [cytosol]
   Genes: 1154830.3.1243_58.peg or 1154830.3.1244_58.peg

164. beta-glucuronidase reaction product export Desmethylastemizole
   Desmethylastemizole [cytosol] => Desmethylastemizole [extracellular space]

165. Gemcitabine (2,2-difluorodeoxycytidine) Purine nucleoside ABC transporter
   ATP [cytosol] + Gemcitabine [extracellular space] + H2O [cytosol] => ADP [cytosol] + Gemcitabine [cytosol] + H+ [cytosol] + phosphate [cytosol]
   Genes: 1154830.3.1965_25.peg or 1154830.3.1966_24.peg or 1154830.3.1967_23.peg or 1154830.3.1968_22.peg or 1154830.3.1974_23.peg

166. 2,2-Difluorodeoxyuridine export
   2,2-Difluorodeoxyuridine [cytosol] => 2,2-Difluorodeoxyuridine [extracellular space]
   Genes: 1154830.3.1965_25.peg or 1154830.3.1966_24.peg or 1154830.3.1967_23.peg or 1154830.3.1968_22.peg or 1154830.3.1974_23.peg

167. transport of D-Glucuronate Digoxin 16-Glucuronide
   Digoxin 16-Glucuronide [extracellular space] => Digoxin 16-Glucuronide [cytosol]
   Genes: 1154830.3.1243_58.peg or 1154830.3.1244_58.peg

168. beta-glucuronidase reaction product export Digoxin
   Digoxin [cytosol] => Digoxin [extracellular space]

169. transport of D-Glucuronate Deleobuvir Glucuronide
   Deleobuvir Glucuronide [extracellular space] => Deleobuvir Glucuronide [cytosol]
   Genes: 1154830.3.1243_58.peg or 1154830.3.1244_58.peg

170. beta-glucuronidase reaction product export Deleobuvir
   Deleobuvir [cytosol] => Deleobuvir [extracellular space]

171. beta-glucuronidase reaction product export 5-O-Desmethyl Donepezil
   5-O-Desmethyl Donepezil [cytosol] => 5-O-Desmethyl Donepezil [extracellular space]

172. beta-glucuronidase reaction product export 6-O-Desmethyldonepezil
   6-O-Desmethyldonepezil [cytosol] => 6-O-Desmethyldonepezil [extracellular space]

173. transport of D-Glucuronate Donepezil Metabolite M11
   Donepezil Metabolite M11 [extracellular space] => Donepezil Metabolite M11 [cytosol]
   Genes: 1154830.3.1243_58.peg or 1154830.3.1244_58.peg

174. transport of D-Glucuronate Donepezil Metabolite M12
   Donepezil Metabolite M12 [extracellular space] => Donepezil Metabolite M12 [cytosol]
   Genes: 1154830.3.1243_58.peg or 1154830.3.1244_58.peg

175. transport of D-Glucuronate Donepezil Metabolite M13
   Donepezil Metabolite M13 [extracellular space] => Donepezil Metabolite M13 [cytosol]
   Genes: 1154830.3.1243_58.peg or 1154830.3.1244_58.peg

176. transport of D-Glucuronate Donepezil Metabolite M14
   Donepezil Metabolite M14 [extracellular space] => Donepezil Metabolite M14 [cytosol]
   Genes: 1154830.3.1243_58.peg or 1154830.3.1244_58.peg

177. beta-glucuronidase reaction product export Donepezil Metabolite M9
   Donepezil Metabolite M9 [cytosol] => Donepezil Metabolite M9 [extracellular space]

178. transport of D-Glucuronate Etravarine Dihydroxylated Glucuronide
   Etravarine Dihydroxylated Glucuronide [extracellular space] => Etravarine Dihydroxylated Glucuronide [cytosol]
   Genes: 1154830.3.1243_58.peg or 1154830.3.1244_58.peg

179. beta-glucuronidase reaction product export Etravarine Dihydroxylated (M4  M5  M6)
   Etravarine Dihydroxylated (M4, M5, M6) [cytosol] => Etravarine Dihydroxylated (M4, M5, M6) [extracellular space]

180. transport of D-Glucuronate Dihydroxyvoriconazole Glucuronide
   Dihydroxyvoriconazole Glucuronide [extracellular space] => Dihydroxyvoriconazole Glucuronide [cytosol]
   Genes: 1154830.3.1243_58.peg or 1154830.3.1244_58.peg

181. beta-glucuronidase reaction product export Dihydroxyvoriconazole
   Dihydroxyvoriconazole [cytosol] => Dihydroxyvoriconazole [extracellular space]

182. Deoxyribose transport via ABC system
   ATP [cytosol] + 2-deoxy-D-ribose [extracellular space] + H2O [cytosol] => ADP [cytosol] + 2-deoxy-D-ribose [cytosol] + H+ [cytosol] + phosphate [cytosol]
   Genes: SAG0105_RS118275 and SAG0105_RS118265 and SAG0105_RS118270 and SAG0105_RS118260
   MetaNetX MNXR53371

183. transport of D-Glucuronate Dextrorphan O-Glucuronide
   Dextrorphan O-Glucuronide [extracellular space] => Dextrorphan O-Glucuronide [cytosol]
   Genes: 1154830.3.1243_58.peg or 1154830.3.1244_58.peg

184. beta-glucuronidase reaction product export Dextrorphan
   Dextrorphan [cytosol] => Dextrorphan [extracellular space]

185. D-Lactate Transport via Proton Symport
   H+ [extracellular space] + D-lactate [extracellular space] <=> H+ [cytosol] + D-lactate [cytosol]
   MetaNetX MNXR97838

186. transport of D-Glucuronate Efavirenz Glucuronide
   Efavirenz Glucuronide [extracellular space] => Efavirenz Glucuronide [cytosol]
   Genes: 1154830.3.1243_58.peg or 1154830.3.1244_58.peg

187. beta-glucuronidase reaction product export Efavirenz
   Efavirenz [cytosol] => Efavirenz [extracellular space]

188. transport of D-Glucuronate Eltrombopag Glucuronide (M2)
   Eltrombopag Glucuronide (M2) [extracellular space] => Eltrombopag Glucuronide (M2) [cytosol]
   Genes: 1154830.3.1243_58.peg or 1154830.3.1244_58.peg

189. transport of D-Glucuronate Eltrombopag M3 (Glucuronide Conjugate)
   Eltrombopag M3 (Glucuronide Conjugate) [extracellular space] => Eltrombopag M3 (Glucuronide Conjugate) [cytosol]
   Genes: 1154830.3.1243_58.peg or 1154830.3.1244_58.peg

190. transport of D-Glucuronate Eltrombopag M4 (Glucuronide Conjugate)
   Eltrombopag M4 (Glucuronide Conjugate) [extracellular space] => Eltrombopag M4 (Glucuronide Conjugate) [cytosol]
   Genes: 1154830.3.1243_58.peg or 1154830.3.1244_58.peg

191. beta-glucuronidase reaction product export Eltrombopag
   Eltrombopag [cytosol] => Eltrombopag [extracellular space]

192. beta-glucuronidase reaction product export estradiol
   Estradiol c [cytosol] => Estradiol c [extracellular space]

193. Transport of estradiol-17-glucuronide
   17beta-estradiol 3-glucosiduronic acid [extracellular space] => 17beta-estradiol 3-glucosiduronic acid [cytosol]
   Genes: 1154830.3.1243_58.peg or 1154830.3.1244_58.peg

194. beta-glucuronidase reaction product export estriol
   Estriol c [cytosol] => Estriol c [extracellular space]

195. beta-glucuronidase reaction product export estrone
   Estrone cytosol [cytosol] => Estrone cytosol [extracellular space]

196. Transport of Estrone-3-glucuronide
   estrone 3-glucosiduronic acid [extracellular space] => estrone 3-glucosiduronic acid [cytosol]
   Genes: 1154830.3.1243_58.peg or 1154830.3.1244_58.peg

197. ethanol reversible transport via proton symport
   Ethanol [extracellular space] + H+ [extracellular space] <=> Ethanol [cytosol] + H+ [cytosol]

198. transport of D-Glucuronate Ezetimibe Glucuronide
   Ezetimibe Glucuronide [extracellular space] => Ezetimibe Glucuronide [cytosol]
   Genes: 1154830.3.1243_58.peg or 1154830.3.1244_58.peg

199. beta-glucuronidase reaction product export Ezetimibe
   Ezetimibe [cytosol] => Ezetimibe [extracellular space]

200. iron (II) transport via ABC system
   ATP [cytosol] + Fe2+ [extracellular space] + H2O [cytosol] => ADP [cytosol] + Fe2+ [cytosol] + H+ [cytosol] + phosphate [cytosol]
   MetaNetX MNXR2211

201. iron (III) transport via ABC system, EC 3.6.3.30
   ATP [cytosol] + Fe3+ [extracellular space] + H2O [cytosol] => ADP [cytosol] + Fe3+ [cytosol] + H+ [cytosol] + phosphate [cytosol]
   MetaNetX MNXR2227

202. Ferrichrome transport via ABC module
   ATP [cytosol] + Ferrichrome [extracellular space] + H2O [cytosol] => ADP [cytosol] + Ferrichrome [cytosol] + H+ [cytosol] + phosphate [cytosol]
   Genes: (unknown gene and SAG0105_RS112225 and unknown genes and (SAG0105_RS112235 or SAG0105_RS117210) and unknown gene)
   MetaNetX MNXR2233

203. iron (III) dicitrate transport via ABC system
   ATP [cytosol] + 2 Citrate [extracellular space] + Fe3+ [extracellular space] + H2O [cytosol] => ADP [cytosol] + 2 Citrate [cytosol] + Fe3+ [cytosol] + H+ [cytosol] + phosphate [cytosol]
   Genes: SAG0105_RS112240
   MetaNetX MNXR2236

204. Folate Transport by ABCa11
   ATP [cytosol] + Folate [cytosol] + H2O [cytosol] => ADP [cytosol] + Folate [extracellular space] + H+ [cytosol] + phosphate [cytosol]
   Genes: 1154830.3.374_27.peg or 1154830.3.375_26.peg

205. formate transport via diffusion
   Formate [extracellular space] <=> Formate [cytosol]

206. D-fructose transport via PEP:Pyr PTS
   D-Fructose [extracellular space] + Phosphoenolpyruvate [cytosol] => D-Fructose 1-phosphate [cytosol] + Pyruvate [cytosol]
   Genes: SAG0105_RS117505 and SAG0105_RS117505 and SAG0105_RS117505 and unknown gene and SAG0105_RS120085
   MetaNetX MNXR82881

207. transport of D-Glucuronate fluvstatin-glucuronide
   fluvstatin-glucuronide [extracellular space] => fluvstatin-glucuronide [cytosol]
   Genes: 1154830.3.1243_58.peg or 1154830.3.1244_58.peg

208. transport of D-Glucuronate des-isopropyl-dihydro-fluvastatin-tetranor-glucuronide
   des-isopropyl-dihydro-fluvastatin-tetranor-glucuronide [extracellular space] => des-isopropyl-dihydro-fluvastatin-tetranor-glucuronide [cytosol]
   Genes: 1154830.3.1243_58.peg or 1154830.3.1244_58.peg

209. beta-glucuronidase reaction product export des-isopropyl-dihydro-fluvastatin-tetranor
   des-isopropyl-dihydro-fluvastatin-tetranor [cytosol] => des-isopropyl-dihydro-fluvastatin-tetranor [extracellular space]

210. beta-glucuronidase reaction product export fluvastatin
   fluvastatin [cytosol] => fluvastatin [extracellular space]

211. Galactitol transport via PEP:Pyr PTS
   galactitol [extracellular space] + Phosphoenolpyruvate [cytosol] => Galactitol 1-phosphate [cytosol] + Pyruvate [cytosol]
   Genes: SAG0105_RS118330 and SAG0105_RS120085 and unknown genes
   MetaNetX MNXR2532

212. D-galactose transport via ABC system, EC 3.6.3.17
   ATP [cytosol] + D-Galactose [extracellular space] + H2O [cytosol] => ADP [cytosol] + D-Galactose [cytosol] + H+ [cytosol] + phosphate [cytosol]
   MetaNetX MNXR50923

213. D-glucosamine transport via PEP:Pyr PTS
   D-Glucosamine [extracellular space] + Phosphoenolpyruvate [cytosol] => D-Glucosamine 6-phosphate [cytosol] + Pyruvate [cytosol]
   Genes: unknown gene and SAG0105_RS120085
   MetaNetX MNXR2545

214. gbbtn[c] ABC transport
   ATP [cytosol] + gamma-butyrobetaine [extracellular space] + H2O [cytosol] => ADP [cytosol] + gamma-butyrobetaine [cytosol] + H+ [cytosol] + phosphate [cytosol]
   Genes: SAG0105_RS118295 and SAG0105_RS118290 and SAG0105_RS118290
   MetaNetX MNXR93926

215. Glycoaldehydye reversible transport
   glycolaldehyde [extracellular space] <=> glycolaldehyde [cytosol]
   MetaNetX MNXR2566

216. transport of D-Glucuronate glucuronide-conjugate of 3-methoxy-acetaminophen
   glucuronide-conjugate of 3-methoxy-acetaminophen [extracellular space] => glucuronide-conjugate of 3-methoxy-acetaminophen [cytosol]
   Genes: 1154830.3.1243_58.peg or 1154830.3.1244_58.peg

217. glucuronate transport in via proton symport
   D-glucuronate [extracellular space] + H+ [extracellular space] <=> D-glucuronate [cytosol] + H+ [cytosol]
   MetaNetX MNXR2684

218. D-glucose transport via ABC system, EC 3.6.3.17
   ATP [cytosol] + D-glucose [extracellular space] + H2O [cytosol] => ADP [cytosol] + D-glucose [cytosol] + H+ [cytosol] + phosphate [cytosol]
   Genes: SAG0105_RS118880
   MetaNetX MNXR93922

219. D-glucose transport via PEP:Pyr PTS
   D-glucose [extracellular space] + Phosphoenolpyruvate [cytosol] => D-Glucose 6-phosphate [cytosol] + Pyruvate [cytosol]
   Genes: unknown genes and SAG0105_RS120085 and unknown gene) or (SAG0105_RS113120 and SAG0105_RS113120)
   MetaNetX MNXR93928

220. L-glutamine transport via ABC system, EC 3.6.3.21
   ATP [cytosol] + L-glutamine [extracellular space] + H2O [cytosol] => ADP [cytosol] + L-glutamine [cytosol] + H+ [cytosol] + phosphate [cytosol]
   Genes: 1154830.3.154_24.peg
   MetaNetX MNXR2704

221. transport of D-Glucuronate Galantamine Glucuronide
   Galantamine Glucuronide [extracellular space] => Galantamine Glucuronide [cytosol]
   Genes: 1154830.3.1243_58.peg or 1154830.3.1244_58.peg

222. beta-glucuronidase reaction product export Galantamine
   Galantamine [cytosol] => Galantamine [extracellular space]

223. L-glutamate transport via proton symport, reversible
   L-glutamate [extracellular space] + H+ [extracellular space] <=> L-glutamate [cytosol] + H+ [cytosol]
   MetaNetX MNXR31615

224. Glycyl-L-asparagine transport via ABC system
   ATP [cytosol] + Glycyl-L-asparagine [extracellular space] + H2O [cytosol] => ADP [cytosol] + Glycyl-L-asparagine [cytosol] + H+ [cytosol] + phosphate [cytosol]
   Genes: SAG0105_RS118095 or (SAG0105_RS118105 or SAG0105_RS116590) or (SAG0105_RS118100 or SAG0105_RS116595) or (SAG0105_RS118115 or SAG0105_RS112085)
   MetaNetX MNXR66738

225. Glycyl-L-aspartate transport via ABC system
   ATP [cytosol] + Glycyl-L-aspartate [extracellular space] + H2O [cytosol] => ADP [cytosol] + Glycyl-L-aspartate [cytosol] + H+ [cytosol] + phosphate [cytosol]
   Genes: SAG0105_RS118095 or (SAG0105_RS118105 or SAG0105_RS116590) or (SAG0105_RS118100 or SAG0105_RS116595) or (SAG0105_RS118115 or SAG0105_RS112085)
   MetaNetX MNXR66732

226. Glycine betaine transport via ABC system
   ATP [cytosol] + glycine betaine [extracellular space] + H2O [cytosol] => ADP [cytosol] + glycine betaine [cytosol] + H+ [cytosol] + phosphate [cytosol]
   Genes: (SAG0105_RS118290 and SAG0105_RS118295 and SAG0105_RS118290) or SAG0105_RS119320 or SAG0105_RS0110825 or SAG0105_RS118295
   MetaNetX MNXR2744

227. glycerol-3-phosphate transport in via proton symport irreversible
   Glycerol 3-phosphate [extracellular space] + H+ [extracellular space] => Glycerol 3-phosphate [cytosol] + H+ [cytosol]
   Genes: WP_000914221.1 or SAG0105_RS120930

228. Gly-Cys ABC transporter
   ATP [cytosol] + Gly-Cys [extracellular space] + H2O [cytosol] => ADP [cytosol] + Gly-Cys [cytosol] + H+ [cytosol] + phosphate [cytosol]
   Genes: SAG0105_RS118095 or (SAG0105_RS116590 or SAG0105_RS118105) or (SAG0105_RS118100 or SAG0105_RS116595) or (SAG0105_RS112085 or SAG0105_RS118115)
   MetaNetX MNXR29608

229. Glycerol Transport via Channel
   Glycerol [cytosol] <=> Glycerol [extracellular space]
   Genes: SAG0105_RS114070 or SAG0105_RS116450
   MetaNetX MNXR100343

230. Glycyl-L-glutamine transport via ABC system
   ATP [cytosol] + Glycyl-L-glutamine [extracellular space] + H2O [cytosol] => ADP [cytosol] + Glycyl-L-glutamine [cytosol] + H+ [cytosol] + phosphate [cytosol]
   Genes: SAG0105_RS118095 or (SAG0105_RS116590 or SAG0105_RS118105) or (SAG0105_RS116595 or SAG0105_RS118100) or (SAG0105_RS118115 or SAG0105_RS112085)
   MetaNetX MNXR66739

231. Glycyl-L-glutamate transport via ABC system
   ATP [cytosol] + Glycyl-L-glutamate [extracellular space] + H2O [cytosol] => ADP [cytosol] + Glycyl-L-glutamate [cytosol] + H+ [cytosol] + phosphate [cytosol]
   Genes: SAG0105_RS118095 or (SAG0105_RS116590 or SAG0105_RS118105) or (SAG0105_RS118100 or SAG0105_RS116595) or (SAG0105_RS112085 or SAG0105_RS118115)
   MetaNetX MNXR66729

232. Transport of Glycylleucine by the Apical Pept1 Amino Acid Transporters
   Glycylleucine [extracellular space] + H+ [extracellular space] => Glycylleucine [cytosol] + H+ [cytosol]
   Genes: SAG0105_RS118095 or (SAG0105_RS118105 or SAG0105_RS116590) or (SAG0105_RS118100 or SAG0105_RS116595) or (SAG0105_RS112085 or SAG0105_RS118115)
   MetaNetX MNXR100350

233. Glycyl-L-methionine transport via ABC system
   ATP [cytosol] + Glycyl-L-methionine [extracellular space] + H2O [cytosol] => ADP [cytosol] + Glycyl-L-methionine [cytosol] + H+ [cytosol] + phosphate [cytosol]
   Genes: SAG0105_RS118095 or (SAG0105_RS116590 or SAG0105_RS118105) or (SAG0105_RS116595 or SAG0105_RS118100) or (SAG0105_RS118115 or SAG0105_RS112085)
   MetaNetX MNXR66730

234. Glycyl-L-phenylalanine transport via ABC system
   ATP [cytosol] + Glycylphenylalanine [extracellular space] + H2O [cytosol] => ADP [cytosol] + Glycylphenylalanine [cytosol] + H+ [cytosol] + phosphate [cytosol]
   Genes: SAG0105_RS118095 or (SAG0105_RS118105 or SAG0105_RS116590) or (SAG0105_RS118100 or SAG0105_RS116595) or (SAG0105_RS112085 or SAG0105_RS118115)
   MetaNetX MNXR29610

235. Glycyl-L-proline transport via ABC system
   ATP [cytosol] + Glycylproline [extracellular space] + H2O [cytosol] => ADP [cytosol] + Glycylproline [cytosol] + H+ [cytosol] + phosphate [cytosol]
   Genes: SAG0105_RS118095 or (SAG0105_RS116590 or SAG0105_RS118105) or (SAG0105_RS118100 or SAG0105_RS116595) or (SAG0105_RS112085 or SAG0105_RS118115)
   MetaNetX MNXR27780

236. Glycyl-L-tyrosine transport via ABC system
   ATP [cytosol] + Glycyl-L-tyrosine [extracellular space] + H2O [cytosol] => ADP [cytosol] + Glycyl-L-tyrosine [cytosol] + H+ [cytosol] + phosphate [cytosol]
   Genes: SAG0105_RS118095 or (SAG0105_RS116590 or SAG0105_RS118105) or (SAG0105_RS116595 or SAG0105_RS118100) or (SAG0105_RS112085 or SAG0105_RS118115)
   MetaNetX MNXR29611

237. transport of D-Glucuronate Gemfibrozil 1-O-Beta-Glucuronide
   Gemfibrozil 1-O-Beta-Glucuronide [extracellular space] => Gemfibrozil 1-O-Beta-Glucuronide [cytosol]
   Genes: 1154830.3.1243_58.peg or 1154830.3.1244_58.peg

238. transport of D-Glucuronate M3 Glucuronide
   M3 Glucuronide [extracellular space] => M3 Glucuronide [cytosol]
   Genes: 1154830.3.1243_58.peg or 1154830.3.1244_58.peg

239. beta-glucuronidase reaction product export Gemfibrozil M3 (Benzoic Acid Metabolite)
   Gemfibrozil M3 (Benzoic Acid Metabolite) [cytosol] => Gemfibrozil M3 (Benzoic Acid Metabolite) [extracellular space]

240. transport of D-Glucuronate M2 Glucuronide
   M2 Glucuronide [extracellular space] => M2 Glucuronide [cytosol]
   Genes: 1154830.3.1243_58.peg or 1154830.3.1244_58.peg

241. beta-glucuronidase reaction product export Gemfibrozil M2 (Benzyl Alcohol Metabolite)
   Gemfibrozil M2 (Benzyl Alcohol Metabolite) [cytosol] => Gemfibrozil M2 (Benzyl Alcohol Metabolite) [extracellular space]

242. transport of D-Glucuronate M1 Glucuronide
   M1 Glucuronide [extracellular space] => M1 Glucuronide [cytosol]
   Genes: 1154830.3.1243_58.peg or 1154830.3.1244_58.peg

243. beta-glucuronidase reaction product export Gemfibrozil M1 (4-Ring Hydroxylated Metabolite)
   Gemfibrozil M1 (4-Ring Hydroxylated Metabolite) [cytosol] => Gemfibrozil M1 (4-Ring Hydroxylated Metabolite) [extracellular space]

244. beta-glucuronidase reaction product export Gemfibrozil
   Gemfibrozil [cytosol] => Gemfibrozil [extracellular space]

245. transport of D-Glucuronate glucuronide-thiomethyl-acetaminophen conjugate
   glucuronide-thiomethyl-acetaminophen conjugate [extracellular space] => glucuronide-thiomethyl-acetaminophen conjugate [cytosol]
   Genes: 1154830.3.1243_58.peg or 1154830.3.1244_58.peg

246. H2O Transport via Diffusion
   H2O [extracellular space] <=> H2O [cytosol]
   MetaNetX MNXR98641

247. Heme transport via ABC system, EC 3.6.3.41
   ATP [cytosol] + H2O [cytosol] + Protoheme [extracellular space] => ADP [cytosol] + H+ [cytosol] + Protoheme [cytosol] + phosphate [cytosol]
   MetaNetX MNXR76153

248. Transport of L-Histidine by Y+ Transporter
   L-histidine [cytosol] <=> L-histidine [extracellular space]
   Genes: 1154830.3.949_16.peg

249. Hydroxymethylpyrimidine transport via ABC
   4-Amino-5-hydroxymethyl-2-methylpyrimidine [extracellular space] + ATP [cytosol] + H2O [cytosol] => 4-Amino-5-hydroxymethyl-2-methylpyrimidine [cytosol] + ADP [cytosol] + H+ [cytosol] + phosphate [cytosol]
   Genes: 1154830.3.222_28.peg or 1154830.3.223_29.peg or 1154830.3.224_26.peg

250. transport of D-Glucuronate Hesperetin 3 7-Diglucuronide
   Hesperetin 3,7-Diglucuronide [extracellular space] => Hesperetin 3,7-Diglucuronide [cytosol]
   Genes: 1154830.3.1243_58.peg or 1154830.3.1244_58.peg

251. transport of D-Glucuronate Hesperetin 3-O-Glucuronide 7-Sulfate
   Hesperetin 3-O-Glucuronide 7-Sulfate [extracellular space] => Hesperetin 3-O-Glucuronide 7-Sulfate [cytosol]
   Genes: 1154830.3.1243_58.peg or 1154830.3.1244_58.peg

252. beta-glucuronidase reaction product export Hesperetin 3-O-Sulfate
   Hesperetin 3-O-Sulfate [cytosol] => Hesperetin 3-O-Sulfate [extracellular space]

253. transport of D-Glucuronate Hesperetin 7-O-Glucuronide 3-Sulfate
   Hesperetin 7-O-Glucuronide 3-Sulfate [extracellular space] => Hesperetin 7-O-Glucuronide 3-Sulfate [cytosol]
   Genes: 1154830.3.1243_58.peg or 1154830.3.1244_58.peg

254. beta-glucuronidase reaction product export Hesperetin 7-O-Sulfate
   Hesperetin 7-O-Sulfate [cytosol] => Hesperetin 7-O-Sulfate [extracellular space]

255. beta-glucuronidase reaction product export Hesperetin
   Hesperetin [cytosol] => Hesperetin [extracellular space]

256. transport of D-Glucuronate ibuprofen acyl glucuronide
   ibuprofen acyl glucuronide [extracellular space] => ibuprofen acyl glucuronide [cytosol]
   Genes: 1154830.3.1243_58.peg or 1154830.3.1244_58.peg

257. beta-glucuronidase reaction product export ibuprofen-S
   ibuprofen-S [cytosol] => ibuprofen-S [extracellular space]

258. L-isoleucine transport via ABC system
   ATP [cytosol] + H2O [cytosol] + L-isoleucine [extracellular space] => ADP [cytosol] + H+ [cytosol] + L-isoleucine [cytosol] + phosphate [cytosol]
   Genes: 1154830.3.1586_22.peg or 1154830.3.1587_23.peg or 1154830.3.1588_26.peg or 1154830.3.1589_25.peg or 1154830.3.1590_24.peg
   MetaNetX MNXR3094

259. L-isoleucine reversible transport via proton symport
   H+ [extracellular space] + L-isoleucine [extracellular space] <=> H+ [cytosol] + L-isoleucine [cytosol]
   Genes: SAG0105_RS120805 or SAG0105_RS113975
   MetaNetX MNXR3095

260. Transport of L-Isoleucine  via Sodium Symport
   L-isoleucine [extracellular space] + Sodium [extracellular space] => L-isoleucine [cytosol] + Sodium [cytosol]
   Genes: 1154830.3.1535_27.peg
   MetaNetX MNXR100823

261. transport of D-Glucuronate Indomethacin Glucuronide
   Indomethacin Glucuronide [extracellular space] => Indomethacin Glucuronide [cytosol]
   Genes: 1154830.3.1243_58.peg or 1154830.3.1244_58.peg

262. beta-glucuronidase reaction product export Indomethacin
   Indomethacin [cytosol] => Indomethacin [extracellular space]

263. transport of D-Glucuronate Indanyl Glucuronide M1
   Indanyl Glucuronide M1 [extracellular space] => Indanyl Glucuronide M1 [cytosol]
   Genes: 1154830.3.1243_58.peg or 1154830.3.1244_58.peg

264. beta-glucuronidase reaction product export Indinavir
   Indinavir [cytosol] => Indinavir [extracellular space]

265. transport of D-Glucuronate Isosorbide 5-Mononitrate 2-Beta-D-Glucuronide
   Isosorbide 5-Mononitrate 2-Beta-D-Glucuronide [extracellular space] => Isosorbide 5-Mononitrate 2-Beta-D-Glucuronide [cytosol]
   Genes: 1154830.3.1243_58.peg or 1154830.3.1244_58.peg

266. beta-glucuronidase reaction product export Isosorbide 5-Mononitrate
   Isosorbide 5-Mononitrate [cytosol] => Isosorbide 5-Mononitrate [extracellular space]

267. transport of D-Glucuronate Ketoprofen Glucuronide
   Ketoprofen Glucuronide [extracellular space] => Ketoprofen Glucuronide [cytosol]
   Genes: 1154830.3.1243_58.peg or 1154830.3.1244_58.peg

268. beta-glucuronidase reaction product export Ketoprofen (2-(3-Benzoylphenyl)Propionic Acid)
   Ketoprofen (2-(3-Benzoylphenyl)Propionic Acid) [cytosol] => Ketoprofen (2-(3-Benzoylphenyl)Propionic Acid) [extracellular space]

269. L-leucine transport via ABC system
   ATP [cytosol] + H2O [cytosol] + L-leucine [extracellular space] => ADP [cytosol] + H+ [cytosol] + L-leucine [cytosol] + phosphate [cytosol]
   Genes: 1154830.3.1586_22.peg or 1154830.3.1587_23.peg or 1154830.3.1588_26.peg or 1154830.3.1589_25.peg or 1154830.3.1590_24.peg
   MetaNetX MNXR3222

270. L-leucine reversible transport via proton symport
   H+ [extracellular space] + L-leucine [extracellular space] <=> H+ [cytosol] + L-leucine [cytosol]
   Genes: SAG0105_RS113975 or SAG0105_RS120805
   MetaNetX MNXR3223

271. Transport of L-Leucine via Sodium Symport
   L-leucine [extracellular space] + Sodium [extracellular space] => L-leucine [cytosol] + Sodium [cytosol]
   Genes: 1154830.3.1535_27.peg
   MetaNetX MNXR101056

272. beta-glucuronidase reaction product export Losartan-E3174/ losartan-M6
   Losartan-E3174/ losartan-M6 [cytosol] => Losartan-E3174/ losartan-M6 [extracellular space]

273. transport of D-Glucuronate Losartan-N1-glucuronide
   Losartan-N1-glucuronide [extracellular space] => Losartan-N1-glucuronide [cytosol]
   Genes: 1154830.3.1243_58.peg or 1154830.3.1244_58.peg

274. transport of D-Glucuronate Losartan-M4 (glucuronide derivative)
   Losartan-M4 (glucuronide derivative) [extracellular space] => Losartan-M4 (glucuronide derivative) [cytosol]
   Genes: 1154830.3.1243_58.peg or 1154830.3.1244_58.peg

275. transport of D-Glucuronate Losartan-N2-glucuronide / Losartan-M7
   Losartan-N2-glucuronide / Losartan-M7 [extracellular space] => Losartan-N2-glucuronide / Losartan-M7 [cytosol]
   Genes: 1154830.3.1243_58.peg or 1154830.3.1244_58.peg

276. beta-glucuronidase reaction product export Losartan
   Losartan [cytosol] => Losartan [extracellular space]

277. L-lysine reversible transport via proton symport
   H+ [extracellular space] + L-lysine [extracellular space] <=> H+ [cytosol] + L-lysine [cytosol]
   Genes: 1154830.3.633_25.peg
   MetaNetX MNXR3355

278. L-Lactate Reversible Transport via Proton Symport
   H+ [extracellular space] + L-lactate [extracellular space] <=> H+ [cytosol] + L-lactate [cytosol]
   MetaNetX MNXR101277

279. maltohexaose transport via ABC system
   ATP [cytosol] + H2O [cytosol] + Maltohexaose [extracellular space] => ADP [cytosol] + H+ [cytosol] + Maltohexaose [cytosol] + phosphate [cytosol]
   Genes: SAG0105_RS120905 or SAG0105_RS120900 or SAG0105_RS120910
   MetaNetX MNXR55687

280. Maltotriose transport via ABC system, EC 3.6.3
   ATP [cytosol] + H2O [cytosol] + maltotriose [extracellular space] => ADP [cytosol] + H+ [cytosol] + maltotriose [cytosol] + phosphate [cytosol]
   Genes: SAG0105_RS120900 and SAG0105_RS120910 and SAG0105_RS120905 and unknown gene
   MetaNetX MNXR55689

281. maltose transport via ABC system, EC 3.6.3.19
   ATP [cytosol] + H2O [cytosol] + Maltose [extracellular space] => ADP [cytosol] + H+ [cytosol] + Maltose [cytosol] + phosphate [cytosol]
   Genes: SAG0105_RS118880 or (SAG0105_RS120905 and SAG0105_RS120900 and SAG0105_RS120910)
   MetaNetX MNXR3403

282. maltose transport via PEP:Pyr PTS
   Maltose [extracellular space] + Phosphoenolpyruvate [cytosol] => Maltose 6-phosphate [cytosol] + Pyruvate [cytosol]
   Genes: SAG0105_RS113120 and SAG0105_RS113120 and SAG0105_RS120085 and unknown gene
   MetaNetX MNXR3404

283. D-mannose transport via PEP:Pyr PTS
   D-Mannose [extracellular space] + Phosphoenolpyruvate [cytosol] => D-Mannose 6-phosphate [cytosol] + Pyruvate [cytosol]
   Genes: (SAG0105_RS115985 or SAG0105_RS113065) or (SAG0105_RS120085 and SAG0105_RS115990 and SAG0105_RS115995 and unknown gene and SAG0105_RS115995)
   MetaNetX MNXR3429

284. transport of D-Glucuronate Midazolam-glucuronide
   Midazolam-Glucuronide [extracellular space] => Midazolam-Glucuronide [cytosol]
   Genes: 1154830.3.1243_58.peg or 1154830.3.1244_58.peg

285. transport of D-Glucuronate Midazolam Glucuronide
   Midazolam Glucuronide [extracellular space] => Midazolam Glucuronide [cytosol]
   Genes: 1154830.3.1243_58.peg or 1154830.3.1244_58.peg

286. beta-glucuronidase reaction product export Midazolam
   Midazolam [cytosol] => Midazolam [extracellular space]

287. L-methionyl-L-alanine transport via ABC system
   ATP [cytosol] + H2O [cytosol] + L-methionyl-L-alanine [extracellular space] => ADP [cytosol] + H+ [cytosol] + L-methionyl-L-alanine [cytosol] + phosphate [cytosol]
   Genes: SAG0105_RS118095 or (SAG0105_RS118105 or SAG0105_RS116590) or (SAG0105_RS116595 or SAG0105_RS118100) or (SAG0105_RS112085 or SAG0105_RS118115)
   MetaNetX MNXR79907

288. D-methionine transport via ABC system
   ATP [cytosol] + H2O [cytosol] + D-Methionine [extracellular space] => ADP [cytosol] + H+ [cytosol] + D-Methionine [cytosol] + phosphate [cytosol]
   Genes: unknown gene and (SAG0105_RS114000 or SAG0105_RS119860 or SAG0105_RS112045) and (SAG0105_RS113985 or SAG0105_RS119855)
   MetaNetX MNXR3489

289. L-methionine S-oxide transport via ABC system
   ATP [cytosol] + H2O [cytosol] + L-Methionine Sulfoxide [extracellular space] => ADP [cytosol] + H+ [cytosol] + L-Methionine Sulfoxide [cytosol] + phosphate [cytosol]
   Genes: (SAG0105_RS114000 or SAG0105_RS112045 or SAG0105_RS119860) and unknown gene and (SAG0105_RS113985 or SAG0105_RS119855)
   MetaNetX MNXR3496

290. L-methionine R-oxide transport via ABC system
   ATP [cytosol] + H2O [cytosol] + L-methionine-R-sulfoxide [extracellular space] => ADP [cytosol] + H+ [cytosol] + L-methionine-R-sulfoxide [cytosol] + phosphate [cytosol]
   Genes: unknown gene and (SAG0105_RS112045 or SAG0105_RS119860 or SAG0105_RS114000) and (SAG0105_RS113985 or SAG0105_RS119855)
   MetaNetX MNXR27805

291. L-methionine transport via ABC system
   ATP [cytosol] + H2O [cytosol] + L-methionine [extracellular space] => ADP [cytosol] + H+ [cytosol] + L-methionine [cytosol] + phosphate [cytosol]
   Genes: 1154830.3.1017_23.peg or 1154830.3.1532_23.peg or 1154830.3.1537_26.peg or 1154830.3.1538_27.peg or 1154830.3.1539_28.peg or 1154830.3.1931_25.peg or 1154830.3.282_25.peg or 1154830.3.284_23.peg or 1154830.3.449_23.peg or 1154830.3.999_23.peg
   MetaNetX MNXR3503

292. transport of D-Glucuronate Misonidazole Glucuronide
   Misonidazole Glucuronide [extracellular space] => Misonidazole Glucuronide [cytosol]
   Genes: 1154830.3.1243_58.peg or 1154830.3.1244_58.peg

293. beta-glucuronidase reaction product export Misonidazole
   Misonidazole [cytosol] => Misonidazole [extracellular space]

294. Menaquinone secretion (menaquinone 7)
   Menaquinone 7 [extracellular space] => Menaquinone 7 [cytosol]
   MetaNetX MNXR80882

295. mannitol transport via PEP:Pyr PTS
   D-Mannitol [extracellular space] + Phosphoenolpyruvate [cytosol] => D-Mannitol 1-phosphate [cytosol] + Pyruvate [cytosol]
   Genes: unknown genes and SAG0105_RS120085
   MetaNetX MNXR38088

296. manganese transport via ABC system, EC 3.6.3.35
   ATP [cytosol] + H2O [cytosol] + Mn2+ [extracellular space] => ADP [cytosol] + H+ [cytosol] + Mn2+ [cytosol] + phosphate [cytosol]
   Genes: SAG0105_RS120705 and unknown gene and SAG0105_RS120700 and SAG0105_RS120710
   MetaNetX MNXR19986

297. manganese transport in via proton symport
   H+ [extracellular space] + Mn2+ [extracellular space] => H+ [cytosol] + Mn2+ [cytosol]
   Genes: SAG0105_RS119715 or SAG0105_RS113415
   MetaNetX MNXR69476

298. transport of D-Glucuronate Morphine 3-Glucuronide
   Morphine 3-Glucuronide [extracellular space] => Morphine 3-Glucuronide [cytosol]
   Genes: 1154830.3.1243_58.peg or 1154830.3.1244_58.peg

299. transport of D-Glucuronate Morphine 6-Glucuronide
   Morphine 6-Glucuronide [extracellular space] => Morphine 6-Glucuronide [cytosol]
   Genes: 1154830.3.1243_58.peg or 1154830.3.1244_58.peg

300. beta-glucuronidase reaction product export Morphine
   Morphine [cytosol] => Morphine [extracellular space]

301. transport of D-Glucuronate Metronidazole Beta-D-Glucuronide
   Metronidazole Beta-D-Glucuronide [extracellular space] => Metronidazole Beta-D-Glucuronide [cytosol]
   Genes: 1154830.3.1243_58.peg or 1154830.3.1244_58.peg

302. beta-glucuronidase reaction product export Metronidazole
   Metronidazole [cytosol] => Metronidazole [extracellular space]

303. Nicotinic acid transport in via ABC transporter
   ATP [cytosol] + H2O [cytosol] + Nicotinate [extracellular space] => ADP [cytosol] + H+ [cytosol] + Nicotinate [cytosol] + phosphate [cytosol]
   Genes: 1154830.3.1567.peg